Model Exported from COBRA Toolbox (davissineath/oncovirus-hpv): Vitamin B6 metabolism
Organism: an organism or community that the file does not name
5 reactions and 2 genes.
The model file names no subsystems; reactions are grouped by the subsystem or pathway that their identifiers have in BiGG, VMH, KEGG or MetaCyc, so a group may be only a fragment of its pathway.

1. pyridoxine 5-phosphate oxidase (PDX5PO)
   dioxygen + pyridoxine 5'-phosphate(2-) → hydrogen peroxide + pyridoxal 5'-phosphate(2-)  (cytoplasm)
   Genes: HGNC:30260

2. pyridoxamine 5-phosphate oxidase (PYAM5POr)
   H2O + dioxygen + pyridoxamine 5'-phosphate(1-) → hydrogen peroxide + ammonium + pyridoxal 5'-phosphate(2-)  (cytoplasm)
   Genes: HGNC:30260

3. Pyridoxamine:oxygen oxidoreductase (deaminating) Vitamin B6 metabolism EC:1.4.3.5 (r0388)
   H2O + dioxygen + pyridoxaminium(1+) → hydrogen peroxide + ammonium + pyridoxal  (cytoplasm)
   Genes: HGNC:30260

4. pyridoxal dehydrogenase (PYDXDH), EC 1.2.3.8
   H2O + dioxygen + pyridoxal → 4-pyridoxate + hydrogen peroxide  (cytoplasm)
   Genes: HGNC:553

5. Pyridoxine:oxygen oxidoreductase (deaminating) Vitamin B6 metabolism EC:1.1.3.12 (r0389)
   dioxygen + pyridoxine → hydrogen peroxide + pyridoxal  (cytoplasm)
   Genes: HGNC:30260

Genes: HGNC:30260, HGNC:553